Reactions with no subsystem in Chlamydia trachomatis IU824
Subsystem of 1260222.3 (emmamglass/PATHGENN), a genome-scale metabolic model of Chlamydia trachomatis IU824. It holds 68 reactions and 35 genes.
Identifiers like adg:Adeg_0477 are KEGG genes, often of other species, which seem to stand in for this genome's matching genes.

- N-Acetylmuramoyl-Ala + H2O <=> N-Acetyl-D-muramoate + L-Alanine in the cytosol. N-Acetylmuramoyl-Ala amidohydrolase (EC 3.5.1.28), encoded by adg:Adeg_0477 or ctrd:SOTOND1_00278 or tpz:Tph_c18470 or yrb:UGYR_11740 or bal:BACI_c52250.
- 0.5 L-Asparagine + 0.05 L-Histidine + 0.5 L-Lysine + 0.5 L-Alanine + 0.25 L-Arginine + 0.5 L-Aspartate + 0.05 L-Cysteine + 0.25 L-Glutamine + 0.5 L-Glutamate + 0.5 Glycine + 0.5 L-Isoleucine + 0.5 L-Leucine + 0.25 L-Methionine + 0.5 L-Phenylalanine + 0.25 L-Proline + 0.5 L-Serine + 0.5 L-Threonine + 0.05 L-Tryptophan + 0.25 L-Tyrosine + 0.5 L-Valine + H2O + 20 ATP => Protein biosynthesis + 20 ADP + 20 Phosphate in the cytosol. Protein biosynthesis, no gene assigned.
- 0.4 Protein biosynthesis + 0.15 RNA transcription + 0.05 DNA replication + 0.05 Lipid + 0.2 Cofactor Pool + 20 H2O + 20 ATP => Biomass + 20 ADP + 20 Phosphate in the cytosol. Biomass Reaction, no gene assigned.
- H2S + 3 H2O + NADP <=> Sulfite + NADPH + 5 H+ in the cytosol. Hydrogen Sulfide Nadp Oxidoreductase, encoded by ctg:E11023_02270.
- 6-O-phosphonato-alpha-D-glucopyranose + NADP <=> NADPH + H+ + 6-phospho-D-glucono-1-5-lactone in the cytosol. Glucose 6-Phosphate Dehydrogenase (G6P-A) (EC 1.1.1.49), encoded by ctrd:SOTOND1_00191.
- Dihydrolipoamide + NAD <=> Lipoamide + NADH + H+ in the cytosol. Dihydrolipoamide Dehydrogenase (EC 1.8.1.4), encoded by ctrd:SOTOND1_00592.
- Pyruvate + H+ + Lipoamide => S-Acetyldihydrolipoamide + CO2 in the cytosol. PYRUVATEDECARB-RXN (EC 1.2.4.1), encoded by ctrd:SOTOND1_00255 or ctrp:L11322_00252.
- 3-Methyl-2-oxobutanoate + H+ + Lipoamide => S-(2-Methylpropionyl)-dihydrolipoamide + CO2 in the cytosol. 3-Methyl-2-Oxobutanoate:Lipoamide Oxidoreductase(Decarboxylating And Acceptor-2-Methylpropanoylating) (EC 1.2.4.4), encoded by sta:STHERM_c19760 or ctr:CT_340.
- 2-Oxo-3-methylvalerate + H+ + Lipoamide <=> S-(2-Methylbutanoyl)-dihydrolipoamide + CO2 in the cytosol. 2-oxoisovalerate dehydrogenase, putative / 3-methyl-2-oxobutanoate dehydrogenase, putative / branched-chain alpha-keto acid dehydrogenase E1 alpha subunit, putative (EC 1.2.4.4), encoded by sta:STHERM_c19760 or ctr:CT_340.
- Base Q + tRNA guanine <=> tRNA queuine + Guanine in the cytosol. tRNA-guanine:queuine tRNA-ribosyltransferase (EC 2.4.2.29), encoded by ctrd:SOTOND1_00199.
- Acyl-[acyl-carrier protein] + NADP <=> trans-2,3-Dehydroacyl-[acyl-carrier protein] + NADPH + H+ in the cytosol. 1.3.1.10-RXN (EC 1.3.1.104, 1.3.1.39), encoded by ctrp:L11322_00105.
- H2O + Adenosine 3-5-bisphosphate => Phosphate + AMP in the cytosol. 3'(2'),5'-BISPHOSPHATE-NUCLEOTIDASE-RXN (EC 3.1.3.7), encoded by dal:Dalk_2742 or kst:KSMBR1_2007 or ctrd:SOTOND1_00829.
- tRNA with a 3' cytidine + CTP <=> tRNA with a 3' CC + PPi + H+ in the cytosol. CTP:tRNA cytidylyltransferase (EC 2.7.7.72), encoded by mkc:kam1_162 or xii:AMD24_00317.
- tRNA with a 3' CC + ATP <=> tRNA with a 3' CCA end + PPi + H+ in the cytosol. ATP:tRNA adenylyltransferase (EC 2.7.7.72), encoded by mkc:kam1_162 or xii:AMD24_00317.
- Adenylylselenate + ATP <=> 3'-Phosphoadenylylselenate + ADP + H+ in the cytosol. ATP:adenylylsulfate 3'-phosphotransferase (EC 2.7.1.25), encoded by nmv:NITMOv2_0338 or rpe:RPE_1761 or mes:Meso_0834 or ssam:E3D00_04020.
- 2 GTP <=> cdiGMP + 2 PPi + 2 H+ in the cytosol. Pled (EC 2.7.7.65), encoded by pcay:FRD00_14370.
- 2 S + Protein N6-(octanoyl)lysine + S-Adenosyl-L-methionine <=> L-Methionine + H+ + 5'-Deoxyadenosine + Protein N6-(lipoyl)lysine in the cytosol. Protein N6 Octanoyl Lysine Sulfur Sulfurtransferase, encoded by ctrd:SOTOND1_00593.
- NAD + 4-(Phosphonooxy)-threonine => NADH + CO2 + 3-Amino-2-oxopropyl phosphate in the cytosol. 4-(phosphonooxy)threonine:NAD oxidoreductase (EC 1.1.1.262), encoded by rhj:HZY79_12550.
- [Protein]-L-serine + UDP-N-acetylglucosamine <=> [Protein]-3-O-(N-acetyl-D-glucosaminyl)-L-serine + UDP in the cytosol. UDP-N-acetyl-D-glucosamine:protein-O-beta-N-acetyl-D-glucosaminyl transferase (EC 2.4.1.255), encoded by palc:A0T30_11260.
- Monocarboxylic acid amide + H2O <=> NH3 + Carboxylic acid in the cytosol. Monocarboxylic acid amide amidohydrolase (EC 3.5.1.4), encoded by lagg:B0E33_10030 or vei:Veis_0353.
- N-Acetyl-beta-D-glucosamine + ATP <=> 2-acetamido-2-deoxy-1-O-phosphonato-alpha-D-glucopyranose + ADP + H+ in the cytosol. ATP:N-acetyl-D-glucosamine 1-phosphotransferase (EC 2.7.1.162), encoded by mros:EHO51_00445.
- tRNA uridine + C15812 + ATP <=> tRNA containing s2U + C15811 + PPi + AMP in the cytosol. [enzyme]-S-sulfanylcysteine:tRNA-uridine sulfurtransferase(ATP-hydrolysing) (EC 2.8.1.4), encoded by ctrd:SOTOND1_00297.
- 4 Cytochrome c2+ + O2 + 4 H+ <=> 4 Cytochrome c3+ + 2 H2O in the cytosol. Cytochrome C Oxidase (EC 1.7.2.1, 1.9.3.1), encoded by hhy:Halhy_4875.
- 3 O2 + 12 H+ + 4 Cytochrome c2+ <=> 6 H2O + 4 Cytochrome c3+ in the cytosol. Ferrocytochrome C Oxygen Oxidoreductase, no gene assigned.
- 2-Aceto-2-hydroxybutanoate + NADPH + H+ <=> H2O + NADP + 3MOP in the cytosol. Lumped Isoleucine Synthesis (EC 1.1.1.86, 4.2.1.9), no gene assigned.
- L-Proline + Ubiquinone-8 => 1-Pyrroline-5-carboxylate + Ubiquinol-8 + H+ in the cytosol. proline oxidase (EC 1.5.1.2), no gene assigned.
- 2 H2O + 1-Pyrroline-5-carboxylate + NAD(P)+ <=> L-Glutamate + H+ + NADH-P-OR-NOP in the cytosol. Pyrroline-5-Carboxylic Acid Dehydrogenase (EC 1.5.1.12), no gene assigned.
- 10 2-Oxoglutarate + 10 L-Glutamine + 20 H+ + 7 Reducedferredoxin <=> 20 L-Glutamate + 7 Oxidizedferredoxin in the cytosol. L Glutamate Ferredoxin Oxidoreductase Transaminating, no gene assigned.
- 10 H+ + 5 2-C-methyl-D-erythritol2-4-cyclodiphosphate + 2 Reducedferredoxin <=> 5 H2O + 5 1-Hydroxy-2-methyl-2-butenyl 4-diphosphate + 2 Oxidizedferredoxin in the cytosol. E 4 Hydroxy 3 Methylbut 2 En 1 Yl Diphosphate Oxidized Ferredoxin Oxidoreductase Hydrating, no gene assigned.
- 2 O2 + 2 NO + NADH-P-OR-NOP <=> H+ + 2 Nitrate + NAD(P)+ in the cytosol. Nitric Oxide,Nad(P)H:Oxygen Oxidoreductase (EC 1.14.12.17), no gene assigned.
- 3 Nitrite <=> H2O + H+ + Nitrate + 2 NO in the cytosol. Nitrite:Nitrite Oxidoreductase (EC 1.7.6.1), no gene assigned.
- 4 O2 + 2 L-Arginine + 4 H+ + 3 Reduced-flavodoxins <=> 4 H2O + 2 Citrulline + 2 NO + 3 Oxidized-flavodoxins in the cytosol. rxn40643_c (EC 1.14.14.47), no gene assigned.
- CDP-1,2-ditetradecanoylglycerol + H2O <=> 1,2-ditetradecanoyl-sn-glycerol 3-phosphate + CMP + H+ in the cytosol. CDP-Diacylglycerol pyrophostatase (n-C14:0) (EC 3.6.1.26), no gene assigned.
- ATP + 1,2-Diacyl-sn-glycerol ditetradecanoyl <=> ADP + 1,2-ditetradecanoyl-sn-glycerol 3-phosphate in the cytosol. diacylglycerol kinase (n-C14:0) (EC 2.7.1.107), no gene assigned.
- H2O + 1,2-ditetradecanoyl-sn-glycerol 3-phosphate <=> H+ + Myristic acid + 2-tetradecanoyl-sn-glycerol 3-phosphate in the cytosol. Phospholipase A1 (phosphatidate, n-C14:0) (periplasm) (EC 3.1.1.32), no gene assigned.
- Myristic acid + 6 H2O + ATP + 6 NAD + 7 CoA + 6 Ubiquinone-8 <=> 6 NADH + PPi + AMP + 7 Acetyl-CoA + 7 H+ + 6 Ubiquinol-8 in the cytosol. Fatty acid oxidation (tetradecanoate:ubiquinone), no gene assigned.
- Carboxybiotin-carboxyl-carrier protein + Acetyl-CoA <=> Malonyl-CoA + Holo-[carboxylase] in the cytosol. Acetyl-Coa Carboxylase (Biotin-Dependent) (EC 6.4.1.2), encoded by ctrd:SOTOND1_00275 or ctr:CT_293.
- ATP + H2CO3 + Holo-[carboxylase] <=> ADP + Phosphate + H+ + Carboxybiotin-carboxyl-carrier protein in the cytosol. biotin carboxylase (EC 6.3.4.14), encoded by ctrd:SOTOND1_00126.
- Palmitate + 7 H2O + ATP + 7 NAD + 8 CoA + 7 Ubiquinone-8 <=> 7 NADH + PPi + AMP + 8 Acetyl-CoA + 8 H+ + 7 Ubiquinol-8 in the cytosol. Fatty acid oxidation (hexadecanoate:ubiquinone), no gene assigned.
- 0.005 Pyridoxol + 0.005 Nicotinamide + 0.005 Mn2+ + 0.005 Ca2+ + 0.005 BIOT + 0.005 PAN + 0.005 Folate + 0.005 ABEE + 0.005 Riboflavin + 0.005 Thiamin + 0.005 Co2+ + 0.005 Mg + 0.005 Na+ + 0.005 Fe2+ + 0.005 K+ + 0.005 Cl- + 0.005 Acetyl-CoA + 0.0005 CoA + 0.0005 FAD + 0.005 NAD + 0.005 NADH + 0.005 NADP + 0.005 NADPH + 0.005 ATP + 0.005 ADP + 0.5 Phosphate + 0.005 PPi + 0.005 GTP + 0.005 GDP => Cofactor Pool in the cytosol. Cofactor Pool, no gene assigned.
- 8 H2O + ATP + 8 NAD + 9 CoA + ocdca + 8 Ubiquinone-8 <=> 8 NADH + PPi + AMP + 9 Acetyl-CoA + 9 H+ + 8 Ubiquinol-8 in the cytosol. Fatty acid oxidation (octadecanoate:ubiquinone), no gene assigned.
- 2-tetradecanoyl-sn-glycerol 3-phosphate + H2O <=> 2 H+ + Glycerol-3-phosphate + Myristic acid in the cytosol. Lysophospholipase L2 (2-acylglycerophosphotidate, n-C14:0) (EC 3.1.1.5), no gene assigned.
- Glycerol-3-phosphate + CDP-1,2-ditetradecanoylglycerol <=> CMP + Phosphatidylglycerophosphate ditetradecanoyl in the cytosol. Phosphatidylglycerol synthase (n-C14:0) (EC 2.7.8.5), no gene assigned.
- 0.005 Phosphatidylglycerophosphate ditetradecanoyl + 0.005 Phosphatidylglycerophosphate dihexadecanoyl + 0.005 Phosphatidylglycerol dioctadecanoyl + 0.005 Diglucosyl-1,2 dipalmitoylglycerol + 0.005 Diglucosyl-1,2 dimyristoylglycerol + 0.005 Monoglucosyl-1,2 dipalmitoylglycerol + 0.005 Monoglucosyl-1,2 dimyristoylglycerol => Lipid in the cytosol. Lipid composition, no gene assigned.
- PPi + Glycerol <=> Phosphate + H+ + Glycerol-3-phosphate in the cytosol. Diphosphate:Glycerol 1-Phosphotransferase (EC 2.7.1.79), no gene assigned.
- H2O + 2-octadecanoyl-sn-glycerol 3-phosphate <=> 2 H+ + Glycerol-3-phosphate + ocdca in the cytosol. Lysophospholipase L2 (2-acylglycerophosphotidate, n-C18:0) (EC 3.1.1.5), no gene assigned.
- H2O + 2-hexadecanoyl-sn-glycerol 3-phosphate <=> 2 H+ + Glycerol-3-phosphate + Palmitate in the cytosol. Lysophospholipase L2 (2-acylglycerophosphotidate, n-C16:0) (EC 3.1.1.5), no gene assigned.
- Glycerol-3-phosphate + CDP-1,2-dihexadecanoylglycerol <=> CMP + Phosphatidylglycerophosphate dihexadecanoyl in the cytosol. Phosphatidylglycerol synthase (n-C16:0) (EC 2.7.8.5), no gene assigned.
- H2O + 1,2-dihexadecanoyl-sn-glycerol 3-phosphate <=> 2-hexadecanoyl-sn-glycerol 3-phosphate + H+ + Palmitate in the cytosol. Phospholipase A1 (phosphatidate, n-C16:0) (periplasm) (EC 3.1.1.32), no gene assigned.
- 1,2-dioctadecanoyl-sn-glycerol 3-phosphate + H2O <=> ocdca + 2-octadecanoyl-sn-glycerol 3-phosphate + H+ in the cytosol. Phospholipase A1 (phosphatidate, n-C18:0) (periplasm) (EC 3.1.1.32), no gene assigned.
- CDP-1,2-dihexadecanoylglycerol + H2O <=> 1,2-dihexadecanoyl-sn-glycerol 3-phosphate + CMP + H+ in the cytosol. CDP-Diacylglycerol pyrophostatase (n-C16:0) (EC 3.6.1.26), no gene assigned.
- ATP + 1,2-Diacyl-sn-glycerol dihexadecanoyl <=> ADP + 1,2-dihexadecanoyl-sn-glycerol 3-phosphate in the cytosol. diacylglycerol kinase (n-C16:0) (EC 2.7.1.107), no gene assigned.
- 2 K+ [extracellular] + H2O [extracellular] + ATP [cytosol] + 3 Na+ [extracellular] <=> 2 K+ [cytosol] + ADP [cytosol] + Phosphate [cytosol] + H+ [cytosol] + 3 Na+ [cytosol]. Sodium Pump (EC 3.6.3.9, 7.2.2.l), no gene assigned.
- ATP + Deoxycytidine => H+ + dCMP + dGDP in the cytosol. Deoxycytidine kinase (EC 2.7.1.74), no gene assigned.
- 40 H2O + 40 ATP + N2 + 12 Reduced-ferredoxins <=> 3 H2 + 40 ADP + 40 Phosphate + 2 NH3 + 26 H+ + 12 Oxidized-ferredoxins in the cytosol. rxn41598_c (EC 1.18.6.2), no gene assigned.
- 1,2-Diacyl-sn-glycerol dihexadecanoyl + UDP-glucose <=> UDP + Monoglucosyl-1,2 dipalmitoylglycerol in the cytosol. palmitoyl-UDP-glucosyltransferase (monoglucosyl), no gene assigned.
- UDP-glucose + Monoglucosyl-1,2 dipalmitoylglycerol <=> UDP + Diglucosyl-1,2 dipalmitoylglycerol in the cytosol. palmitoyl-UDP-glucosyltransferase (diglucosyl), no gene assigned.
- UTP + Deoxyadenosine <=> UDP + H+ + dAMP in the cytosol. rxn47121_c, no gene assigned.
- 1,2-Diacyl-sn-glycerol ditetradecanoyl + UDP-glucose <=> UDP + Monoglucosyl-1,2 dimyristoylglycerol in the cytosol. myristoyl-UDP-glucosyltransferase (monoglucosyl), no gene assigned.
- UDP-glucose + Monoglucosyl-1,2 dimyristoylglycerol <=> UDP + Diglucosyl-1,2 dimyristoylglycerol in the cytosol. myristoyl-UDP-glucosyltransferase (diglucosyl), no gene assigned.
- H2O + 5-Methyltetrahydrofolate => 4 H+ + 10-Formyltetrahydrofolate in the cytosol. Methenyltetrahydrofolate cyclohydrolase (EC 3.5.4.9), no gene assigned.
- 0.5 CTP + 0.5 UTP + 2 ATP + 0.5 GTP + H2O => RNA transcription + 2 ADP + 2 Phosphate + PPi in the cytosol. RNA transcription, no gene assigned.
- L-Glutamine + Chorismate => Pyruvate + L-Glutamate + H+ + ABEE in the cytosol. para-aminobenzoate synthetase component II, no gene assigned.
- 3 H2O + 3 NADPH + Selenide <=> 3 NADP + 10 H+ + Selenite in the cytosol. Hydrogen selenide:NADP+ oxidoreductase (EC 1.8.1.2), no gene assigned.
- dATP + 0.5 dCTP + TTP + 0.5 dGTP + 4 ATP + H2O => DNA replication + 4 ADP + 4 Phosphate + PPi in the cytosol. DNA replication, no gene assigned.
- Glyoxalate + L-Asparagine <=> Glycine + 2-Oxosuccinamate in the cytosol. ASPAROXO-RXN (EC 2.6.1.-), no gene assigned.
- cardiolipin tetraoctadecanoyl + H2O <=> 1,2-dioctadecanoyl-sn-glycerol 3-phosphate + Phosphatidylglycerol dioctadecanoyl in the cytosol. cardiolipin hydrolase (periplasm, n-C18:0), no gene assigned.
- 2 Phosphatidylglycerol dioctadecanoyl <=> Glycerol + cardiolipin tetraoctadecanoyl in the cytosol. cardiolipin synthase (periplasmic, n-C18:0), no gene assigned.